One subsystem of blankName (saracardoso/Metabolic_Models), a genome-scale metabolic model of Homo sapiens: 19 reactions and 16 genes.

1. MAR03275, EC 1.3.8.7, 1.3.8.8, 1.3.8.9, 1.3.99.-
   FAD + linoleoyl-CoA → FADH2 + trans,cis,cis-2,9,12-octadecatrienoyl-CoA  (mitochondria)
   Genes: ACADVL or ACADL or ACADM or ACAD9
   Evidence: PMID 8973539, 10407780, 11356167

2. MAR03277, EC 4.2.1.17
   H2O + trans,cis,cis-2,9,12-octadecatrienoyl-CoA → (3S)-3-hydroxylinoleoyl-CoA  (mitochondria)
   Genes: HADHA and EHHADH and ECHS1
   Evidence: PMID 9920399, 10407780, 7923814, 9568246

3. MAR03278, EC 1.1.1.35, 1.1.1.211
   (3S)-3-hydroxylinoleoyl-CoA + NAD+ → 3-oxolinoleoyl-CoA + H+ + NADH  (mitochondria)
   Genes: HSD17B10 and HADHA and HADH
   Evidence: PMID 7846063

4. MAR03279, EC 2.3.1.16, 1.1.1.211
   3-oxolinoleoyl-CoA + CoA → acetyl-CoA + cis,cis-palmito-7,10-dienoyl-CoA  (mitochondria)
   Genes: HADHA and HADHB and ACAA2
   Evidence: PMID 10407780, 9920399, 7923814, 9568246

5. MAR03280, EC 1.3.8.7, 1.3.8.8, 1.3.8.9, 1.3.99.-
   cis,cis-palmito-7,10-dienoyl-CoA + FAD → FADH2 + trans,cis,cis-2,7,10-hexadecatrienoyl-CoA  (mitochondria)
   Genes: ACADVL or ACADL or ACADM or ACAD9
   Evidence: PMID 8973539, 10407780, 11356167

6. MAR03281, EC 4.2.1.17
   H2O + trans,cis,cis-2,7,10-hexadecatrienoyl-CoA → (3S)-3-hydroxy-cis,cis-palmito-7,10-dienoyl-CoA  (mitochondria)
   Genes: HADHA and EHHADH and ECHS1
   Evidence: PMID 9920399, 9568246, 7923814, 10407780, 7775433, 10407780

7. MAR03282, EC 1.1.1.35, 1.1.1.211
   (3S)-3-hydroxy-cis,cis-palmito-7,10-dienoyl-CoA + NAD+ → 3-oxo-cis,cis-7,10-hexadecadienoyl-CoA + H+ + NADH  (mitochondria)
   Genes: HSD17B10 and HADHA and HADH
   Evidence: PMID 10407780, 7775433

8. MAR03283, EC 2.3.1.16, 1.1.1.211
   3-oxo-cis,cis-7,10-hexadecadienoyl-CoA + CoA → acetyl-CoA + cis,cis-myristo-5,8-dienoyl-CoA  (mitochondria)
   Genes: HADHA and HADHB and ACAA2
   Evidence: PMID 10407780, 9568246, 7923814, 9920399, 7775433, 10407780

9. MAR03284, EC 1.3.8.7, 1.3.8.8, 1.3.8.9, 1.3.99.-
   cis,cis-myristo-5,8-dienoyl-CoA + FAD → FADH2 + trans-2-cis,cis-5,8-tetradecatrienoyl-CoA  (mitochondria)
   Genes: ACADVL or ACADL or ACADM or ACAD9
   Evidence: PMID 8973539, 10407780, 11356167 Closed in the default model.

10. MAR03285, EC 4.2.1.17
   H2O + trans-2-cis,cis-5,8-tetradecatrienoyl-CoA → 3(S)-hydroxy-(5Z,8Z)-tetradecadienoyl-CoA  (mitochondria)
   Genes: HADHA and EHHADH and ECHS1

11. MAR03286, EC 1.1.1.35, 1.1.1.211
   3(S)-hydroxy-(5Z,8Z)-tetradecadienoyl-CoA + NAD+ → 3-oxo-cis,cis-5,8-tetradecadienoyl-CoA + H+ + NADH  (mitochondria)
   Genes: HSD17B10 and HADHA and HADH

12. MAR03287, EC 2.3.1.16, 1.1.1.211
   3-oxo-cis,cis-5,8-tetradecadienoyl-CoA + CoA → acetyl-CoA + cis,cis-3,6-dodecadienoyl-CoA  (mitochondria)
   Genes: HADHA and HADHB and ACAA2

13. MAR03288, EC 5.3.3.8, 5.3.3.-
   cis,cis-3,6-dodecadienoyl-CoA → trans,cis-lauro-2,6-dienoyl-CoA  (mitochondria)
   Genes: ECH1 or ECI1 or ECI2 or EHHADH
   Evidence: PMID 10407780

14. MAR03290, EC 4.2.1.17
   H2O + trans,cis-lauro-2,6-dienoyl-CoA → (3S)-3-hydroxydodec-cis-6-enoyl-CoA  (mitochondria)
   Genes: HADHA and EHHADH and ECHS1
   Evidence: PMID 9920399, 10407780, 7923814, 9568246

15. MAR03292, EC 1.1.1.35, 1.1.1.211
   (3S)-3-hydroxydodec-cis-6-enoyl-CoA + NAD+ → 3-oxolaur-6-cis-enoyl-CoA + H+ + NADH  (mitochondria)
   Genes: HSD17B10 and HADHA and HADH

16. MAR03293, EC 2.3.1.16, 1.1.1.211
   3-oxolaur-6-cis-enoyl-CoA + CoA → 4-cis-decenoyl-CoA + acetyl-CoA  (mitochondria)
   Genes: HADHA and HADHB and ACAA2
   Evidence: PMID 7923814, 9920399, 10407780, 9568246

17. MAR03294, EC 1.3.8.7, 1.3.8.8, 1.3.8.9, 1.3.99.-
   4-cis-decenoyl-CoA + FAD → 2-trans-4-cis-decadienoyl-CoA + FADH2  (mitochondria)
   Genes: ACADVL or ACADL or ACADM or ACAD9
   Evidence: PMID 8973539, 10407780, 11356167 Closed in the default model.

18. MAR03296, EC 1.3.1.34
   2-trans-4-cis-decadienoyl-CoA + H+ + NADH → NAD+ + trans-3-decenoyl-CoA  (mitochondria)
   Genes: DECR1 or DECR2
   Evidence: PMID 7775433, 11356164

19. MAR03298, EC 5.3.3.8
   (2E)-decenoyl-CoA ⇌ trans-3-decenoyl-CoA  (mitochondria)
   Genes: ECI1 or ECI2
   Evidence: PMID 11356164, 7775433

Subsystem: Beta oxidation of di-unsaturated fatty acids (n-6) (mitochondrial)